AGORA2 Streptococcus pneumoniae NP127, a genome-scale metabolic model of Streptococcus pneumoniae NP127: subsystems with one or two reactions

Benzoate degradation
- 2-Hydroxymuconate <=> 4-Oxalocrotonate in the cytosol. 4-oxalocrotonate tautomerase (EC 5.3.2.6), encoded by SPAR145_RS08345.

Fatty acid oxidation
- acyl carrier protein + Acetyl-CoA <=> Acetyl-ACP + Coenzyme A in the cytosol. Acetyl Coenzyme A Acp Transacylase (EC 2.3.1.38), encoded by SPAR145_RS05550 and SPAR145_RS05525.
- acyl carrier protein + Malonyl-CoA <=> Coenzyme A + Malonyl-[acyl-carrier protein] in the cytosol. Malonyl Coenzyme A-Acp Transacylase (EC 2.3.1.85), encoded by SPAR145_RS05540.

Ascorbate and aldarate metabolism
- L-ascorbate-6-phosphate + Water => 3-keto-L-gulonate-6-phosphate + proton in the cytosol. L-ascorbate 6-phosphate lactonase (EC 3.1.1.-), encoded by SPAR145_RS13215.

Biotin metabolism
- Holocarboxylase (biotin covalent bound to Lys residue of apoC) + ATP + Bicarbonate => ADP + Carboxybiotin-carboxyl-carrier protein + proton + hydrogenphosphate in the cytosol. biotin-carboxyl-carrier-protein:carbon-dioxide ligase (ADP-forming), encoded by unknown gene and SPAR145_RS05555 and SPAR145_RS12440 and SPAR145_RS05565.

Citric acid cycle
- Fumarate + Menaquinol 8 => Menaquinone 8 + Succinate in the cytosol. fumarate reductase (EC 1.3.99.1), no gene assigned.
- 2-Demethylmenaquinol 8 + Fumarate => 2-Demethylmenaquinone 8 + Succinate in the cytosol. fumarate reductase (EC 1.3.99.1), no gene assigned.

Nucleotide sugar metabolism
- dTTP + D-Glucose 1-phosphate + proton => dTDP-glucose(2-) + Diphosphate in the cytosol. Glucose-1-Phosphate Thymidylyltransferase (EC 2.7.7.24), encoded by SPAR145_RS05240.
- dTDP-glucose(2-) => dTDP-4-dehydro-6-deoxy-alpha-D-glucose(2-) + Water in the cytosol. DTDPglucose 4, 6-Dehydratase (EC 4.2.1.46), encoded by SPAR145_RS05250.

tRNA Charging
- L-Glutamyl-tRNA(Glu) + proton + Nicotinamide adenine dinucleotide phosphate - reduced => L-Glutamate 1-semialdehyde + Nicotinamide adenine dinucleotide phosphate + tRNA (Glu) in the cytosol. glutamyl-tRNA reductase (EC 1.2.1.70), no gene assigned.
- ATP + L-glutamate + tRNA (Glu) => AMP + L-Glutamyl-tRNA(Glu) + Diphosphate in the cytosol. Glutamyl-tRNA synthetase (EC 6.1.1.17), encoded by SPAR145_RS13515.

Miscellaneous
- Carbon dioxide + Water <=> proton + Bicarbonate in the cytosol. Carboxylic Acid Dissociation (EC 4.2.1.1), encoded by SPAR145_RS03775.

Biosynthesis of siderophore group nonribosomal peptides
- Water + Isochorismate => 2,3-Dihydro-2,3-dihydroxybenzoate + Pyruvate in the cytosol. isochorismatase (EC 3.3.2.1), encoded by SPAR145_RS11750.

Glyoxylate and dicarboxylate metabolism
- 2-phosphonatoglycolate(3-) + Water => glycolate + hydrogenphosphate in the cytosol. Phosphoglycolate Phosphatase (EC 3.1.3.18), encoded by SPAR145_RS04115.

Oxidative phosphorylation
- Water + Diphosphate => proton + 2 hydrogenphosphate in the cytosol. Inorganic Diphosphatase (EC 3.6.1.1), encoded by SPAR145_RS10635.

Lipoate metabolism
- ATP + Lipoate <=> lipoyl-AMP(1-) + Diphosphate in the cytosol. RE1944 (EC 2.3.1.65), encoded by SPAR145_RS08985.

ROS detoxification
- 2 proton + 2 superoxide => Hydrogen peroxide + O2 in the cytosol. Superoxide Dismutase (EC 1.15.1.1), encoded by SPAR145_RS07090.
- Hydrogen peroxide + Reduced thioredoxin => 2 Water + Oxidized thioredoxin in the cytosol. hydrogen peroxide reductase (thioredoxin) (EC 1.11.1.7), encoded by SPAR145_RS11810.

Lipopolysaccharide biosynthesis
- dTDP-4-dehydro-6-deoxy-L-mannose(2-) + proton + Nicotinamide adenine dinucleotide phosphate - reduced <=> dTDP-L-rhamnose + Nicotinamide adenine dinucleotide phosphate in the cytosol. dTDP-4-dehydrorhamnose reductase, reversible (EC 1.1.1.133), encoded by SPAR145_RS05255.

Others
- Water + Peptide-L-methionine + Oxidized thioredoxin <=> Peptide-L-methionine (R)-S-oxide + Reduced thioredoxin in the cytosol. Peptide-methionine thioredoxin-disulfide S-oxidoreductase, encoded by SPAR145_RS09875 or SPAR145_RS06585.

Sulfur metabolism
- proton + Nicotinamide adenine dinucleotide phosphate - reduced + Oxidized thioredoxin <=> Nicotinamide adenine dinucleotide phosphate + Reduced thioredoxin in the cytosol. Thioredoxin reductase (EC 1.8.1.9), encoded by SPAR145_RS10280 or SPAR145_RS10820.

Methane metabolism
- formaldehyde + D-xylulose 5-phosphate(2-) <=> glycerone + Glyceraldehyde 3-phosphate in the cytosol. D-Xylulose-5-phosphate:formaldehyde glycolaldehydetransferase, no gene assigned.

Unassigned
- ATP + D-glycerate => 3-Phospho-D-glycerate + ADP + proton in the cytosol. ATP:(R)-Glycerate 3-Phosphotransferase Ec:2.7.1.31, encoded by SPAR145_RS08915 or SPAR145_RS03625 or SPAR145_RS06165.